AGORA2 Chlorobium phaeobacteroides DSM 266: Lipopolysaccharide biosynthesis
Organism: Chlorobium phaeobacteroides DSM 266
30 reactions and 13 genes.

reaction | equation | compartment | EC | gene rule | PMID
3-deoxy-D-manno-octulosonic-acid 8-phosphate synthease, reversible | D-Arabinose 5-phosphate + H2O + Phosphoenolpyruvate ⇌ 3-Deoxy-D-manno-octulosonate 8-phosphate + phosphate | cytosol | 2.5.1.55 | CPHA266_RS13345 | -
3-deoxy-manno-octulosonate-8-phosphatase | H2O + 3-Deoxy-D-manno-octulosonate 8-phosphate → 3-Deoxy-D-manno-2-octulosonate + phosphate | cytosol | 3.1.3.45 | CPHA266_RS13340 or CPHA266_RS06135 | -
3-deoxy-manno-octulosonate cytidylyltransferase | CTP + 3-Deoxy-D-manno-2-octulosonate → CMP-3-deoxy-D-manno-octulosonate + Diphosphate | cytosol | 2.7.7.38 | CPHA266_RS10815 | -
3-deoxy-D-manno-octulosonic acid transferase | CMP-3-deoxy-D-manno-octulosonate + KDO-lipid IV(A) ⇌ CMP + H+ + KDO(2)-lipid IV(A) | cytosol | 2.4.99.13 | - | -
Endotoxin Synthesis (lauroyl transferase) | Dodecanoyl-ACP (n-C12:0ACP) + KDO(2)-lipid IV(A) → acyl carrier protein + KDO(2)-lipid IV(A) with laurate | cytosol | 2.3.1.- | CPHA266_RS01780 | -
Endotoxin Synthesis (myristoyl transferase) | KDO(2)-lipid IV(A) with laurate + Myristoyl-ACP (n-C14:0ACP) → acyl carrier protein + KDO(2)-lipid (A) | cytosol | 2.3.1.- | - | -
heptosyltransferase I (LPS core synthesis) | ADP-L-glycero-D-manno-heptose + KDO(2)-lipid (A) → ADP + H+ + heptosyl-kdo2-lipidA | cytosol | 2.4.1.- | - | -
heptosyltransferase II (LPS core synthesis) | ADP-L-glycero-D-manno-heptose + heptosyl-kdo2-lipidA → ADP + H+ + heptosyl-heptosyl-kdo2-lipidA | cytosol | 2.4.1.- | CPHA266_RS13020 | -
LPS heptose kinase I (LPS core synthesis) | ATP + heptosyl-heptosyl-kdo2-lipidA → ADP + H+ + phospho-heptosyl-heptosyl-kdo2-lipidA | cytosol | 2.7.1.166 | - | -
heptosyltransferase III (LPS core synthesis) | ADP-L-glycero-D-manno-heptose + phospho-heptosyl-heptosyl-kdo2-lipidA → ADP + H+ + heptosyl-phospho-heptosyl-heptosyl-kdo2-lipidA | cytosol | 2.4.1.- | - | -
LPS heptose kinase II (LPS core synthesis) | ATP + heptosyl-phospho-heptosyl-heptosyl-kdo2-lipidA → ADP + H+ + phospho-heptosyl-phospho-heptosyl-heptosyl-kdo2-lipidA | cytosol | 2.7.1.167 | - | -
3-deoxy-D-manno-octulosonic acid transferase III (LPS core biosynthesis) | CMP-3-deoxy-D-manno-octulosonate + phospho-heptosyl-phospho-heptosyl-heptosyl-kdo2-lipidA → CMP + H+ + kdo-phospho-heptosyl-phospho-heptosyl-heptosyl-kdo2-lipidA | cytosol | 2.4.99.12 | - | -
rhamnosyltransferase I (LPS core biosynthesis) | dTDP-L-rhamnose + kdo-phospho-heptosyl-phospho-heptosyl-heptosyl-kdo2-lipidA → dTDP + H+ + inner core oligosaccharide lipid A (E coli) | cytosol | 2.4.1.- | - | -
glucosyltransferase I (LPS core synthesis) | inner core oligosaccharide lipid A (E coli) + UDPglucose → glucosyl-inner core oligosaccharide lipid A + H+ + UDP | cytosol | 2.4.1.- | - | -
galactosyltransferase I (LPS core synthesis) | glucosyl-inner core oligosaccharide lipid A + UDPglucose → galactosyl-glucosyl-inner core oligosaccharide lipid A + H+ + UDP | cytosol | 2.4.1.- | - | -
glucosyltransferase II (LPS core synthesis) | galactosyl-glucosyl-inner core oligosaccharide lipid A + UDPglucose → glucosyl-galactosyl-glucosyl-inner core oligosaccharide lipid A + H+ + UDP | cytosol | 2.4.1.- | - | -
glucosyltransferase III (LPS core synthesis) | glucosyl-galactosyl-glucosyl-inner core oligosaccharide lipid A + UDPglucose → glucosyl-glucosyl-galactosyl-glucosyl-inner core oligosaccharide lipid A + H+ + UDP | cytosol | 2.4.1.- | - | -
heptosyltransferase IV (LPS core synthesis) | ADP-L-glycero-D-manno-heptose + glucosyl-glucosyl-galactosyl-glucosyl-inner core oligosaccharide lipid A → ADP + core oligosaccharide lipid A + H+ | cytosol | 2.4.1.56 | - | -
3-deoxy-D-manno-octulosonic acid transferase | CMP-3-deoxy-D-manno-octulosonate + 2,3,23-Tetrakis(beta-hydroxymyristoyl)-D-glucosaminyl-1,6-beta-D-glucosamine 1,4-bisphosphate → CMP + H+ + KDO-lipid IV(A) | cytosol | 2.4.99.12 | - | -
sedoheptulose 7-phosphate isomerase (reversible) | Sedoheptulose 7-phosphate ⇌ D-Glycero-D-manno-heptose 7-phosphate | cytosol | 5.3.1.- | - | -
D-glycero-D-manno-heptose 7-phosphate kinase | ATP + D-Glycero-D-manno-heptose 7-phosphate → ADP + D-Glycero-D-manno-heptose 1,7-bisphosphate + H+ | cytosol | 2.7.1.167, 2.7.7.70 | - | -
D-glycero-D-manno-heptose 1,7-bisphosphate phosphatase | D-Glycero-D-manno-heptose 1,7-bisphosphate + H2O → D-Glycero-D-manno-heptose 1-phosphate + phosphate | cytosol | 3.1.3.82, 3.1.3.83 | CPHA266_RS12310 | -
D-glycero-D-manno-hepose 1-phosphate adenyltransferase | ATP + D-Glycero-D-manno-heptose 1-phosphate + H+ → ADP-D-glycero-D-manno-heptose + Diphosphate | cytosol | 2.7.1.167, 2.7.7.70 | - | -
ADP-D-glycero-D-manno-heptose epimerase | ADP-D-glycero-D-manno-heptose → ADP-L-glycero-D-manno-heptose | cytosol | 5.1.3.20 | CPHA266_RS07275 | -
dTDP-4-dehydrorhamnose reductase, reversible | dTDP-4-dehydro-6-deoxy-L-mannose(2-) + H+ + NADPH ⇌ dTDP-L-rhamnose + NADP+ | cytosol | 1.1.1.133 | CPHA266_RS10370 | -
UDP-3-O-acetylglucosamine deacetylase | H2O + UDP-3-O-(3-hydroxytetradecanoyl)-N-acetylglucosamine → Acetate + UDP-3-O-(3-hydroxytetradecanoyl)-D-glucosamine | cytosol | 3.5.1.108 | - | -
UDP-3-O-(3-hydroxymyristoyl)glucosamine acyltransferase | (R)-3-Hydroxytetradecanoyl-[acyl-carrier protein] + UDP-3-O-(3-hydroxytetradecanoyl)-D-glucosamine → acyl carrier protein + H+ + UDP-2,3-bis(3-hydroxytetradecanoyl)glucosamine | cytosol | 2.3.1.191 | CPHA266_RS08670 | -
Lipid A disaccaride synthase | 2,3-Bis(3-hydroxytetradecanoyl)-beta-D-glucosaminyl 1-phosphate + UDP-2,3-bis(3-hydroxytetradecanoyl)glucosamine → H+ + Lipid A Disaccharide + UDP | cytosol | 2.4.1.182 | CPHA266_RS02135 | -
Tetraacyldisaccharide 4kinase | ATP + Lipid A Disaccharide → ADP + H+ + 2,3,23-Tetrakis(beta-hydroxymyristoyl)-D-glucosaminyl-1,6-beta-D-glucosamine 1,4-bisphosphate | cytosol | 2.7.1.130 | CPHA266_RS02745 | -
UDP-sugar hydrolase | H2O + UDP-2,3-bis(3-hydroxytetradecanoyl)glucosamine → 2 H+ + 2,3-Bis(3-hydroxytetradecanoyl)-beta-D-glucosaminyl 1-phosphate + UMP | cytosol | 3.6.1.45 | CPHA266_RS12220 | -